One subsystem of KBase model GCF_000204645.1, a genome-scale metabolic model of Alicycliphilus denitrificans K601: 11 reactions and 14 genes.
The model file names no subsystems; reactions are grouped by the subsystem or pathway that their identifiers have in BiGG, VMH, KEGG or MetaCyc, so a group may be only a fragment of its pathway.

reaction | equation | compartment | EC | gene rule | PMID
(S)-malate:NAD+ oxidoreductase | NAD + L-Malate <-> NADH + Oxaloacetate + H+ | cytosol | 1.1.1.299, 1.1.1.37 | ALIDE2_RS11025 | -
acetyl-CoA:oxaloacetate C-acetyltransferase (thioester-hydrolysing) | H2O + Acetyl-CoA + Oxaloacetate -> CoA + H+ + Citrate | cytosol | 2.3.3.1, 2.3.3.16, 2.3.3.3 | ALIDE2_RS10990 and ALIDE2_RS15925 | -
citrate hydro-lyase (cis-aconitate-forming) | Citrate <-> H2O + cis-Aconitate | cytosol | 4.2.1.3, 4.2.1.4 | ALIDE2_RS11040 or (ALIDE2_RS04875 and ALIDE2_RS11040 and ALIDE2_RS06865) | -
isocitrate hydro-lyase (cis-aconitate-forming) | Isocitrate <-> H2O + cis-Aconitate | cytosol | 4.2.1.3 | ALIDE2_RS11040 or (ALIDE2_RS04875 and ALIDE2_RS11040 and ALIDE2_RS06865) | -
Succinate:CoA ligase (ADP-forming) | ATP + CoA + Succinate <-> ADP + Phosphate + Succinyl-CoA | cytosol | 6.2.1.5 | ALIDE2_RS22840 and ALIDE2_RS22835 | -
succinyl-CoA:enzyme N6-(dihydrolipoyl)lysine S-succinyltransferase | Succinyl-CoA + Dihydrolipoamide <-> CoA + S-Succinyldihydrolipoamide | cytosol | 2.3.1.61 | ALIDE2_RS15040 | -
3-Carboxy-1-hydroxypropyl-ThPP:lipoamde | Lipoamide + 3-Carboxy-1-hydroxypropyl-ThPP <-> TPP + S-Succinyldihydrolipoamide | cytosol | 1.2.4.2 | ALIDE2_RS15045 | -
2-Oxoglutarate:Thiamin diphosphate 2-oxidoreductase(decarboxylating | 2-Oxoglutarate + TPP + H+ -> CO2 + 3-Carboxy-1-hydroxypropyl-ThPP | cytosol | 1.2.4.2 | ALIDE2_RS15045 | -
(S)-malate hydro-lyase (fumarate-forming) | L-Malate <-> H2O + Fumarate | cytosol | 4.2.1.2 | ALIDE2_RS18615 or ALIDE2_RS18610 | -
Isocitrate:NADP+ oxidoreductase (decarboxylating) | NADP + Isocitrate <-> NADPH + H+ + Oxalosuccinate | cytosol | 1.1.1.42 | ALIDE2_RS14605 and ALIDE2_RS14595 | -
oxalosuccinate carboxy-lyase (2-oxoglutarate-forming) | H+ + Oxalosuccinate -> CO2 + 2-Oxoglutarate | cytosol | 1.1.1.42, 4.1.1.- | ALIDE2_RS14605 and ALIDE2_RS14595 | -

Subsystem: Citrate cycle (TCA cycle)